AGORA2 Staphylococcus aureus subsp aureus IS 250: Unassigned
Organism: Staphylococcus aureus subsp aureus IS 250
3 reactions and 3 genes.

reaction | equation | compartment | EC | gene rule | PMID
r0339: ATP:(R)-Glycerate 3-Phosphotransferase Ec:2.7.1.31 | ATP + D-glycerate → 3-Phospho-D-glycerate + ADP + H+ | cytosol | 2.7.1.31 | IS250_RS02930 or IS250_RS09950 | -
r0422: Isocitrate:NADP+ Oxidoreductase (Decarboxylating) Ec:1.1.1.42 | Isocitrate + NADP+ ⇌ oxalatosuccinate(3-) + H+ + NADPH | cytosol | 1.1.1.42 | IS250_RS05130 | -
r0082: Oxalosuccinate:NADP+ Oxidoreductase (Decarboxylating) Ec:1.1.1.42 | oxalatosuccinate(3-) + H+ → 2-Oxoglutarate + CO2 | cytosol | 1.1.1.42 | IS250_RS05130 | -